A KEGG organism pathway
Organism: Methanosarcina siciliae T4/M (Prokaryotes > Archaea > Methanobacteriota > Methanosarcina)
Projected from a reference pathway through KEGG orthologs, so not all of it need apply to this organism.

Reaction sequence 1
1) Pyruvate => (S)-2-Acetolactate. (S)-2-Acetolactate + CO2 <=> 2 Pyruvate (R00226, EC 2.2.1.6). Catalysed by acetolactate synthase I/II/III large subunit: MSSIT_2714, MSSIT_3193, MSSIT_2445, MSSIT_1844; acetolactate synthase I/III small subunit: MSSIT_3192.
2) (S)-2-Acetolactate <=> 3-Hydroxy-3-methyl-2-oxobutanoic acid (R05071, EC 1.1.1.86). Catalysed by ketol-acid reductoisomerase: MSSIT_3191.
3) 3-Hydroxy-3-methyl-2-oxobutanoic acid <=> (R)-2,3-Dihydroxy-3-methylbutanoate. (R)-2,3-Dihydroxy-3-methylbutanoate + NADP+ <=> 3-Hydroxy-3-methyl-2-oxobutanoic acid + NADPH + H+ (R04440, EC 1.1.1.86). Catalysed by ketol-acid reductoisomerase: MSSIT_3191.
  Alternative to steps 2-3: (S)-2-Acetolactate => (R)-2,3-Dihydroxy-3-methylbutanoate. (R)-2,3-Dihydroxy-3-methylbutanoate + NADP+ <=> (S)-2-Acetolactate + NADPH + H+ (R04439, EC 1.1.1.86). Catalysed by ketol-acid reductoisomerase: MSSIT_3191.
4) (R)-2,3-Dihydroxy-3-methylbutanoate => 3-Methyl-2-oxobutanoic acid. (R)-2,3-Dihydroxy-3-methylbutanoate <=> 3-Methyl-2-oxobutanoic acid + H2O (R04441, EC 4.2.1.9). Catalysed by dihydroxy-acid dehydratase: MSSIT_2198, MSSIT_2254.
5) 3-Methyl-2-oxobutanoic acid => L-Valine. L-Valine + 2-Oxoglutarate <=> 3-Methyl-2-oxobutanoic acid + L-Glutamate (R01214, EC 2.6.1.42). Catalysed by branched-chain amino acid aminotransferase: MSSIT_3630.
6) New starting compound: 2-Oxobutanoate => (S)-2-Aceto-2-hydroxybutanoate. Pyruvate + 2-Oxobutanoate <=> (S)-2-Aceto-2-hydroxybutanoate + CO2 (R08648, EC 2.2.1.6). Catalysed by acetolactate synthase I/II/III large subunit: MSSIT_2714, MSSIT_3193, MSSIT_2445, MSSIT_1844; acetolactate synthase I/III small subunit: MSSIT_3192.
7) (S)-2-Aceto-2-hydroxybutanoate <=> (R)-3-Hydroxy-3-methyl-2-oxopentanoate (R05069, EC 1.1.1.86). Catalysed by ketol-acid reductoisomerase: MSSIT_3191.
8) (R)-3-Hydroxy-3-methyl-2-oxopentanoate <=> (R)-2,3-Dihydroxy-3-methylpentanoate. (R)-2,3-Dihydroxy-3-methylpentanoate + NADP+ <=> (R)-3-Hydroxy-3-methyl-2-oxopentanoate + NADPH + H+ (R05068, EC 1.1.1.86). Catalysed by ketol-acid reductoisomerase: MSSIT_3191.
9) (R)-2,3-Dihydroxy-3-methylpentanoate => (S)-3-Methyl-2-oxopentanoic acid. (R)-2,3-Dihydroxy-3-methylpentanoate <=> (S)-3-Methyl-2-oxopentanoic acid + H2O (R05070, EC 4.2.1.9). Catalysed by dihydroxy-acid dehydratase: MSSIT_2198, MSSIT_2254.
10) (S)-3-Methyl-2-oxopentanoic acid => L-Isoleucine. L-Isoleucine + 2-Oxoglutarate <=> (S)-3-Methyl-2-oxopentanoic acid + L-Glutamate (R02199, EC 2.6.1.42). Catalysed by branched-chain amino acid aminotransferase: MSSIT_3630.

Reaction sequence 2 (genes listed for only part of it)
1) Pyruvate => (R)-2-Methylmalate. Acetyl-CoA + Pyruvate + H2O <=> (R)-2-Methylmalate + CoA (R07399, EC 2.3.3.21). Catalysed by (R)-citramalate synthase: MSSIT_3194.
2) (R)-2-Methylmalate => 2-Methylmaleate. (R)-2-Methylmalate <=> 2-Methylmaleate + H2O (R03896, EC 4.2.1.35). Catalysed by 3-isopropylmalate/(R)-2-methylmalate dehydratase large subunit: MSSIT_1684; 3-isopropylmalate/(R)-2-methylmalate dehydratase small subunit: MSSIT_0166.
3) 2-Methylmaleate => D-erythro-3-Methylmalate. 2-Methylmaleate + H2O <=> D-erythro-3-Methylmalate (R03898, EC 4.2.1.35). Catalysed by 3-isopropylmalate/(R)-2-methylmalate dehydratase large subunit: MSSIT_1684; 3-isopropylmalate/(R)-2-methylmalate dehydratase small subunit: MSSIT_0166.
4) D-erythro-3-Methylmalate => 2-Oxobutanoate. Reaction R00994. No gene is listed for this step.

Reaction sequence 3 (genes listed for only part of it)
1) 3-Methyl-2-oxobutanoic acid + Acetyl-CoA => alpha-Isopropylmalate. alpha-Isopropylmalate + CoA <=> Acetyl-CoA + 3-Methyl-2-oxobutanoic acid + H2O (R01213, EC 2.3.3.13). Catalysed by 2-isopropylmalate synthase: MSSIT_0036.
2) alpha-Isopropylmalate <=> (2R,3S)-3-Isopropylmalate. alpha-Isopropylmalate <=> 2-Isopropylmaleate + H2O (R03968, EC 4.2.1.33). Catalysed by 3-isopropylmalate/(R)-2-methylmalate dehydratase large subunit: MSSIT_1684; 3-isopropylmalate/(R)-2-methylmalate dehydratase small subunit: MSSIT_0166. Then: (2R,3S)-3-Isopropylmalate <=> 2-Isopropylmaleate + H2O (R04001, EC 4.2.1.33). Catalysed by 3-isopropylmalate/(R)-2-methylmalate dehydratase large subunit: MSSIT_1684; 3-isopropylmalate/(R)-2-methylmalate dehydratase small subunit: MSSIT_0166.
3) (2R,3S)-3-Isopropylmalate => 4-Methyl-2-oxopentanoate. Reaction R04426 then R01652. No gene is listed for this step.

Further reactions
  L-Leucine <=> 4-Methyl-2-oxopentanoate. L-Leucine + 2-Oxoglutarate <=> 4-Methyl-2-oxopentanoate + L-Glutamate (R01090, EC 2.6.1.42). Catalysed by branched-chain amino acid aminotransferase: MSSIT_3630.

This pathway is Valine, leucine and isoleucine biosynthesis - Methanosarcina siciliae T4/M.
KEGG pathway msw00290
Class: Metabolism > Amino acid metabolism

Modules complete in this genome
  Valine/isoleucine biosynthesis, pyruvate => valine / 2-oxobutanoate => isoleucine (M00019)
  Isoleucine biosynthesis, pyruvate => 2-oxobutanoate (M00535)
  Leucine biosynthesis, 2-oxoisovalerate => 2-oxoisocaproate (M00432)
